De Novo Triacylglycerol Biosynthesis TG(14:0/20:4(8Z,11Z,14Z,17Z)/22:4(7Z,10Z,13Z,16Z)) (SMP0088289, PW089308)

Organism: Rattus norvegicus
Category: Metabolic

Summary:
A triglyceride (TG, triacylglycerol, TAG, or triacylglyceride) is an ester derived from glycerol and three fatty acids. Triglycerides are the main constituents of body fat in humans and other animals, as well as vegetable fat. They are also present in the blood to enable the bidirectional transference of adipose fat and blood glucose from the liver, and are a major component of human skin oils (Wikipedia). De novo biosynthesis of triglycerides is also known as the phosphatidic acid pathway, and it is mainly associated with the liver and adipose tissue. All membrane-localized enzymes are coloured dark green in the image. First, dihydroxyacetone phosphate (or glycerone phosphate) from glycolysis is used by the cytosolic enzyme glycerol-3-phosphate dehydrogenase [NAD(+)] to synthesize sn-glycerol 3-phosphate. Second, the mitochondrial outer membrane enzyme glycerol-3-phosphate acyltransferase esterifies an acyl-group to the sn-1 position of sn-glycerol 3-phosphate to form 1-acyl-sn-glycerol 3-phosphate (lysophosphatidic acid or LPA). The next three steps are localized to the endoplasmic reticulum membrane. The enzyme 1-acyl-sn-glycerol-3-phosphate acyltransferase converts LPA into phosphatidic acid (1,2-diacyl-sn-glycerol 3-phosphate) by esterifying an acyl-group to the sn-2 position of the glycerol backbone. Next, magnesium-dependent phosphatidate phosphatase catalyzes the conversion of phosphatidic acid into diacylglycerol. Last, the enzyme diacylglycerol O-acyltransferase synthesizes triacylglycerol from diacylglycerol and a fatty acyl-CoA.

Steps:
1. NADH + Dihydroxyacetone phosphate + Hydrogen Ion => NAD + Glycerol 3-phosphate; catalyst: Glycerol-3-phosphate dehydrogenase [NAD(+)], cytoplasmic (Gpd1l)
2. Tetradecanoyl-CoA + Glycerol 3-phosphate => Coenzyme A + LPA(14:0/0:0); catalyst: Glycerol-3-phosphate acyltransferase 2, mitochondrial (Gpat2)
3. Transport: LPA(14:0/0:0) [Mitochondrial Outer Membrane] => LPA(14:0/0:0) [Endoplasmic Reticulum Membrane]
4. LPA(14:0/0:0) + Eicosatetraenoyl-CoA => Coenzyme A + PA(14:0/20:4(8Z,11Z,14Z,17Z)); catalyst: 1-acylglycerol-3-phosphate O-acyltransferase 1
5. Water + PA(14:0/20:4(8Z,11Z,14Z,17Z)) => DG(14:0/20:4(8Z,11Z,14Z,17Z)/0:0) + Phosphate; catalyst: Lipin 2
6. DG(14:0/20:4(8Z,11Z,14Z,17Z)/0:0) + Adrenoyl-CoA => Coenzyme A + TG(14:0/20:4(8Z,11Z,14Z,17Z)/22:4(7Z,10Z,13Z,16Z)); catalyst: Diacylglycerol O-acyltransferase (Dgat1)

Linked pathways:
Glycolysis via Dihydroxyacetone phosphate

Proteins:
Glycerol-3-phosphate dehydrogenase [NAD(+)] (Gpd1l, D3ZAP9); Glycerol-3-phosphate acyltransferase 2, mitochondrial (Gpat2, D3ZI76); 1-acylglycerol-3-phosphate O-acyltransferase 1; Lipin 2; Diacylglycerol O-acyltransferase 1 (Dgat1, Q9ERM3)

Metabolites:
Adrenoyl-CoA; Coenzyme A; DG(14:0/20:4(8Z,11Z,14Z,17Z)/0:0); Dihydroxyacetone phosphate; Eicosatetraenoyl-CoA; Glycerol 3-phosphate; Hydrogen Ion; LPA(14:0/0:0); NAD; NADH; PA(14:0/20:4(8Z,11Z,14Z,17Z)); Phosphate; TG(14:0/20:4(8Z,11Z,14Z,17Z)/22:4(7Z,10Z,13Z,16Z)); Tetradecanoyl-CoA; Water